Lactobacillus plantarum strain RI-012 (Tjmoutinho/Lactobacillus): Naphthalene degradation
Organism: Lactiplantibacillus plantarum
7 reactions and 6 genes.
The model file names no subsystems; reactions are grouped by the subsystem or pathway that their identifiers have in BiGG, VMH, KEGG or MetaCyc, so a group may be only a fragment of its pathway.

reaction | equation | compartment | EC | gene rule | PMID
rxn04723_c: rxn04723 | H2O + NAD + 3-Methylsalicylaldehyde <=> NADH + 2 H+ + 3-Methylsalicylate | cytosol | 1.2.1.- | 1590_._359_._peg_._2910 | -
rxn04736_c: (2-naphthyl)methanol:NAD+ oxidoreductase | NAD + (2-Naphthyl)methanol <=> NADH + H+ + 2-Naphthaldehyde | cytosol | 1.1.1.1 | 1590_._359_._peg_._1328 or 1590_._359_._peg_._1493 or 1590_._359_._peg_._1902 or 1590_._359_._peg_._2008 or 1590_._359_._peg_._2330 | -
rxn04737_c: rxn04737 | H2O + NAD + 2-Naphthaldehyde <=> NADH + 2 H+ + 2-Naphthoic acid | cytosol | 1.2.1.- | 1590_._359_._peg_._2910 | -
rxn02107_c: salicylaldehyde:NAD+ oxidoreductase | H2O + NAD + Salicylaldehyde <=> NADH + 2 H+ + SALC | cytosol | 1.2.1.-, 1.2.1.65 | 1590_._359_._peg_._2910 | -
rxn04726_c: 1-hydroxymethylnaphthalene:NAD+ oxidoreductase | NAD + 1-Naphthalenemethanol <=> NADH + H+ + 1-Naphthaldehyde | cytosol | 1.1.1.1 | 1590_._359_._peg_._1328 or 1590_._359_._peg_._1493 or 1590_._359_._peg_._1902 or 1590_._359_._peg_._2008 or 1590_._359_._peg_._2330 | -
rxn04727_c: rxn04727 | H2O + NAD + 1-Naphthaldehyde <=> NADH + 2 H+ + 1-Naphthoic acid | cytosol | 1.2.1.- | 1590_._359_._peg_._2910 | -
rxn04744_c: rxn04744 | H2O + NAD + 4-Hydroxymethylsalicylaldehyde <=> NADH + 2 H+ + 4-Hydroxymethylsalicylate | cytosol | 1.2.1.- | 1590_._359_._peg_._2910 | -